One subsystem of SRR9220335.asm1 (Gibbons-Lab/2021_microbiome_course_data), a genome-scale metabolic model of an organism or community that the file does not name: 26 reactions and 35 genes.
The model file names no subsystems; reactions are grouped by the subsystem or pathway that their identifiers have in BiGG, VMH, KEGG or MetaCyc, so a group may be only a fragment of its pathway.

1. 4-(2-Aminoethyl)-1,2-benzenediol:oxygen oxidoreductase(deaminating)(flavin-containing), EC 1.4.3.21, 1.4.3.4, 1.4.9.2, 1.4.99.4
   Dopamine + H2O + O2 -> 3,4-Dihydroxyphenylacetaldehyde + Hydrogen peroxide + Ammonium  (periplasm)

2. Allantoinase, EC 3.5.2.5
   Allantoin + H2O -> Allantoate + H+  (cytosol)
   Genes: k141_73_22 or k141_78_88

3. Allantoate amidinohydrolase
   Allantoate + H2O + 2 H+ -> CO2 + Ammonium + S-ureidoglycine  (cytosol)
   Genes: k141_73_26

4. Ureidoglycine aminohydrolase
   H2O + S-ureidoglycine -> Ammonium + (-)-Ureidoglycolate  (cytosol)
   Genes: k141_73_25

5. Ureidoglycolate hydrolase, EC 3.5.1.116, 3.5.3.19
   H2O + 2 H+ + (-)-Ureidoglycolate -> CO2 + Glyoxylate + 2 Ammonium  (cytosol)
   Genes: k141_73_16

6. Carbamate kinase, EC 2.7.2.2
   ATP + CO2 + Ammonium <-> ADP + Carbamoyl phosphate + 2 H+  (cytosol)
   Genes: k141_257_17 or k141_61_119 or k141_73_31 or k141_78_87

7. Cyanate aminohydrolase, EC 4.2.1.104
   Cyanate + 3 H+ + Bicarbonate -> 2 CO2 + Ammonium  (cytosol)
   Genes: k141_257_37

8. Carboxylic acid dissociation
   CO2 + H2O <-> Carbonic acid  (cytosol)
   Genes: k141_257_36

9. NADH:flavorubredoxin oxidoreductase, EC 1.7.1.14
   H+ + NADH + 2 Nitric oxide -> H2O + Nitrous oxide + NAD+  (cytosol)
   Genes: k141_55_21 and k141_55_22

10. Nitrate reductase (Ubiquinol-8)
   Nitrate [periplasm] + Ubiquinol-8 [cytosol] -> H2O [periplasm] + Nitrite [periplasm] + Ubiquinone-8 [cytosol]
   Genes: (k141_238_11 and k141_238_12 and k141_238_8) or (k141_238_10 and k141_238_11 and k141_238_12 and k141_238_8 and k141_238_9)

11. Nitrite Reductase (Ubiquinole-8, periplasm)
   2 H+ [periplasm] + Nitrite [periplasm] + 3 Ubiquinol-8 [cytosol] -> 2 H2O [periplasm] + Ammonium [periplasm] + 3 Ubiquinone-8 [cytosol]
   Genes: (k141_242_51 and k141_242_52 and k141_242_54) or (k141_242_51 and k141_242_52 and k141_242_53 and k141_242_54)

12. Nitrite Reductase (Menaquinole-8, periplasm)
   2 H+ [periplasm] + 3 Menaquinol 8 [cytosol] + Nitrite [periplasm] -> 2 H2O [periplasm] + 3 Menaquinone 8 [cytosol] + Ammonium [periplasm]
   Genes: (k141_242_51 and k141_242_52 and k141_242_54) or (k141_242_51 and k141_242_52 and k141_242_53 and k141_242_54)

13. Nitrate reductase (Menaquinol-8) (periplasm), EC 1.7.99.4
   Menaquinol 8 [cytosol] + Nitrate [periplasm] -> H2O [periplasm] + Menaquinone 8 [cytosol] + Nitrite [periplasm]
   Genes: (k141_238_11 and k141_238_12 and k141_238_8) or (k141_238_11 and k141_238_12 and k141_238_7 and k141_238_8)

14. Nitric oxide dioxygenase, EC 1.14.12.17
   NADH + 2 Nitric oxide + 2 O2 -> H+ + NAD+ + 2 Nitrate  (cytosol)
   Genes: k141_316_49

15. Ferredoxin-nitrate reductase, EC 1.7.7.2
   2 Reduced ferredoxin + 2 H+ + Nitrate -> 2 Oxidized ferredoxin + H2O + Nitrite  (cytosol)
   Genes: k141_328_63

16. Nitrite Reductase (NADPH), EC 1.7.1.4
   5 H+ + 3 NADPH + Nitrite -> 2 H2O + 3 NADP+ + Ammonium  (cytosol)
   Genes: k141_180_29

17. Nitrite reductase (NADH)
   4 H+ + 3 NADH + Nitrite -> H2O + 3 NAD+ + Ammonium hydroxide  (cytosol)
   Genes: k141_180_29

18. Nitrite reductase (NADPH), EC 1.7.1.4
   4 H+ + 3 NADPH + Nitrite -> H2O + 3 NADP+ + Ammonium hydroxide  (cytosol)
   Genes: k141_180_29

19. Nitrate reductase (NADH), EC 1.7.1.1, 1.7.1.2
   H+ + NADH + Nitrate -> H2O + NAD+ + Nitrite  (cytosol)
   Genes: k141_119_42 or k141_204_32

20. Nitrate reductase (Cytochrome c) periplasmic
   2 Ferrocytochrome C [cytosol] + 4 H+ [cytosol] + Nitrate [cytosol] -> 2 Ferricytochrome c [cytosol] + H2O [cytosol] + 2 H+ [periplasm] + Nitrite [cytosol]
   Genes: (k141_164_43 and k141_164_44) or (k141_164_43 and k141_164_44 and k141_164_46)

21. Nitric oxide dioxygenase, EC 1.14.12.17
   NADPH + 2 Nitric oxide + 2 O2 -> H+ + NADP+ + 2 Nitrate  (cytosol)
   Genes: k141_316_49

22. Tyramine:oxygen oxidoreductase(deaminating)(flavin-containing) (periplasm), EC 1.4.3.21, 1.4.3.22, 1.4.3.4, 1.4.9.2, 1.4.99.4
   H2O + O2 + Tyramine -> 4-Hydroxyphenylacetaldehyde + Hydrogen peroxide + Ammonium  (periplasm)

23. Urea carboxylase, EC 6.3.4.6
   ATP + Bicarbonate + Urea <-> ADP + Allophanate + H+ + Phosphate  (cytosol)
   Genes: k141_116_73

24. Allophanate hydrolase, EC 3.5.1.54
   Allophanate + H2O + 3 H+ -> 2 CO2 + 2 Ammonium  (cytosol)
   Genes: k141_116_73 or k141_116_74 or (k141_116_73 and k141_116_74)

25. Glutamate dehydrogenase (NAD), EC 1.4.1.2, 1.4.1.3, 1.4.1.4
   L-Glutamate + H2O + NAD+ <-> 2-Oxoglutarate + 2 H+ + NADH + Ammonia  (cytosol)
   Genes: k141_169_200

26. L-glutamate ferredoxin oxidoreductase, EC 1.4.7.1
   2-Oxoglutarate + 2 Reduced ferredoxin + L-Glutamine + 2 H+ -> 2 Oxidized ferredoxin + 2 L-Glutamate  (cytosol)
   Genes: k141_258_127

Genes: k141_73_26, k141_73_22, k141_78_88, k141_116_73, k141_116_74, k141_257_17, k141_61_119, k141_73_31, k141_78_87, k141_257_37, k141_169_200, k141_258_127, k141_257_36, k141_328_63, k141_55_21, k141_55_22, k141_119_42, k141_204_32, k141_238_11, k141_238_12, k141_238_8, k141_238_10, k141_238_9, k141_238_7, k141_164_43, k141_164_44, k141_164_46, k141_316_49, k141_180_29, k141_242_51, k141_242_52, k141_242_54, k141_242_53, k141_73_25, k141_73_16

Subsystem: Nitrogen metabolism